One subsystem of KBase model GCF_000016425.1, a genome-scale metabolic model of Salinispora tropica CNB-440: 5 reactions and 11 genes.
The model file names no subsystems; reactions are grouped by the subsystem or pathway that their identifiers have in BiGG, VMH, KEGG or MetaCyc, so a group may be only a fragment of its pathway.

reaction | equation | compartment | EC | gene rule | PMID
hydroxypyruvate aldose-ketose-isomerase | Hydroxypyruvate ⇌ Tartronate semialdehyde | cytosol | 5.3.1.22 | STROP_RS12745 | -
(R)-3-Hydroxybutanoyl-CoA:NADP+ oxidoreductase | NADP + (R)-3-Hydroxybutanoyl-CoA ⇌ NADPH + H+ + Acetoacetyl-CoA | cytosol | 1.1.1.36 | STROP_RS11035 | -
aldehyde dehydrogenase (glyoxylate, NAD) | H2O + NAD + Glyoxalate ⇌ NADH + 2 H+ + Oxalate | cytosol | - | exaC and STROP_RS00395 and STROP_RS04860 and STROP_RS14255 and STROP_RS13100 and STROP_RS04185 and STROP_RS08860 and STROP_RS04190 | -
hydrogen-peroxide:hydrogen-peroxide oxidoreductase | 2 H2O2 → 2 H2O + O2 | cytosol | 1.11.1.21, 1.11.1.6 | katG | -
Formate:NAD+ oxidoreductase | NAD + Formate → NADH + CO2 | cytosol | 1.17.1.9, 1.2.1.2 | - | -

Genes: STROP_RS12745, STROP_RS11035, exaC, STROP_RS00395, STROP_RS04860, STROP_RS14255, STROP_RS13100, STROP_RS04185, STROP_RS08860, STROP_RS04190, katG

Subsystem: Glyoxylate and dicarboxylate metabolism